AGORA2 Clostridioides difficile 050 P50 2011: Geraniol degradation
Organism: Clostridioides difficile 050 P50 2011
3 reactions and 6 genes.

1. geranyl-diphosphate diphosphate-lyase [(3R)-linalool-forming]
   Geranyl diphosphate + H2O <-> (3R)-Linalool + Diphosphate  (cytosol)
   Genes: HMPREF1123_RS02710 or WP_003419061.1

2. geranial:NAD+ oxidoreductase
   H2O + NAD+ + trans-Citral <-> Geranic acid + 2 H+ + NADH  (cytosol)
   Genes: WP_003428055.1 or HMPREF1123_RS17420

3. 3-hydroxy-3-(4-methylpent-3-en-1-yl)glutaryl-CoA acetate-lyase
   3-Hydroxy-3-(4-methylpent-3-en-1-yl)glutaryl-CoA <-> 7-Methyl-3-oxo-6-octenoyl-CoA + Acetate  (cytosol)
   Genes: KNZ77_RS10975 or HMPREF1123_RS04675

Genes: HMPREF1123_RS02710, WP_003419061.1, WP_003428055.1, HMPREF1123_RS17420, KNZ77_RS10975, HMPREF1123_RS04675